Nucleotides and nucleic acids in Filifactor alocis ATCC 35896
Subsystem of EMBL GEMs Filifactor alocis ATCC 35896, a genome-scale metabolic model of Filifactor alocis ATCC 35896. It holds 6 reactions and 2 genes.
The model file names no subsystems; reactions are grouped by the subsystem or pathway that their identifiers have in BiGG, VMH, KEGG or MetaCyc, so a group may be only a fragment of its pathway.

1. NAD kinase  GTP (NADK1), EC 2.7.1.23
   GTP + NAD+ => GDP + H+ + NADP+  (cytosol)
   Genes: WP_014262258.1

2. NAD kinase  dATP (NADK2), EC 2.7.1.23
   DATP + NAD+ => DADP + H+ + NADP+  (cytosol)
   Genes: WP_014262258.1

3. NAD kinase  dGTP (NADK3), EC 2.7.1.23
   DGTP + NAD+ => DGDP + H+ + NADP+  (cytosol)
   Genes: WP_014262258.1

4. NAD kinase  dCTP (NADK4), EC 2.7.1.23
   DCTP + NAD+ => DCDP + H+ + NADP+  (cytosol)
   Genes: WP_014262258.1

5. NAD kinase  dTTP (NADK5), EC 2.7.1.23
   DTTP + NAD+ => DTDP + H+ + NADP+  (cytosol)
   Genes: WP_014262258.1

6. Phosphoribosylaminoimidazole synthetase (PRAIS_1), EC 6.3.3.1
   ATP + 2-(Formamido)-N1-(5-phospho-D-ribosyl)acetamidine => ADP + 5-amino-1-(5-phospho-D-ribosyl)imidazole + H+ + Phosphate  (cytosol)
   Genes: purM [WP_014261815_1]